# Butanoate metabolism - Enterococcus faecium ATCC 8459 = NRRL B-2354
KEGG pathway efm00650
Organism: Enterococcus faecium ATCC 8459 = NRRL B-2354 (Prokaryotes > Bacteria > Bacilli > Enterococcus)
Genes are placed on KEGG's reference pathway by orthology. The organism may not use every step.
Class: Metabolism > Carbohydrate metabolism

## Reactions
* Acetoacetyl-CoA + Acetyl-CoA => (S)-3-Hydroxy-3-methylglutaryl-CoA. (S)-3-Hydroxy-3-methylglutaryl-CoA + CoA <=> Acetyl-CoA + H2O + Acetoacetyl-CoA (R01978, EC 2.3.3.10). Catalysed by hydroxymethylglutaryl-CoA synthase: M7W_1578.
* Pyruvate => (S)-2-Acetolactate. (S)-2-Acetolactate + CO2 <=> 2 Pyruvate (R00226, EC 2.2.1.6). Catalysed by acetolactate synthase I/II/III large subunit: M7W_1128.
* (S)-2-Acetolactate => (R)-Acetoin. (S)-2-Acetolactate <=> (R)-Acetoin + CO2 (R02948, EC 4.1.1.5). Catalysed by acetolactate decarboxylase: M7W_1129.
* Pyruvate => Acetyl-CoA. 2 Reduced ferredoxin + Acetyl-CoA + CO2 + 2 H+ <=> 2 Oxidized ferredoxin + Pyruvate + CoA (R01196, EC 1.2.7.1). Catalysed by pyruvate-ferredoxin/flavodoxin oxidoreductase: M7W_1240.
* Butanal => Butanoyl-CoA. Butanal + CoA + NAD+ <=> Butanoyl-CoA + NADH + H+ (R01172, EC 1.2.1.10). Catalysed by acetaldehyde dehydrogenase / alcohol dehydrogenase: M7W_427.
